One subsystem of iHsaEC21_clean (MSBIDynamics/HMPV-Host-VBOF), a genome-scale metabolic model of an organism or community that the file does not name: 3 reactions and 2 genes.
The model file names no subsystems; reactions are grouped by the subsystem or pathway that their identifiers have in BiGG, VMH, KEGG or MetaCyc, so a group may be only a fragment of its pathway.

- ergosta-5,7,24(28)-trien-3beta-ol + NADPH + H+ ⇌ 24-methylenecholesterol + Nicotinamide adenine dinucleotide phosphate in the CCO-CYTOSOL. RXN-707 (EC 1.3.1.21), encoded by DHCR7 [HS10588].
- avenastenone + NADPH + H+ ⇌ avenasterol + Nicotinamide adenine dinucleotide phosphate in the CCO-CYTOSOL. RXN-11939 (EC 1.1.1.270), encoded by HSD17B7 [HS05604].
- cycloeucalenone + NADPH + H+ ⇌ cycloeucalenol + Nicotinamide adenine dinucleotide phosphate in the CCO-CYTOSOL. RXN-11929 (EC 1.1.1.270), encoded by HSD17B7 [HS05604].

Subsystem: plant sterol biosynthesis